Model Exported from COBRA Toolbox (hongzhonglu/yeast_GEM_multi_omics_analysis): Steroid biosynthesis
Organism: Saccharomyces cerevisiae S288C
23 reactions and 16 genes.

- oleoyl-CoA + ergosterol → CoA + ergosteryl oleate in the cytoplasm. acyl-CoA:sterol acyltransferase (oleoyl-CoA:ergosterol), ER membrane, encoded by ARE1 [YCR048W] or ARE2 [YNR019W]. rxnDirection curated (PR #227)
- palmitoleoyl-CoA(4-) + ergosterol ⇌ CoA + ergosteryl palmitoleate in the cytoplasm. acyl-CoA:sterol acyltransferase (palmitoleoyl-CoA:ergosterol), ER membrane, encoded by ARE1 [YCR048W] or ARE2 [YNR019W].
- episterol + H+ + NADPH + oxygen → ergosta-5,7,24(28)-trien-3beta-ol + 2 H2O + NADP(+) in the cytoplasm. C-5 sterol desaturase, encoded by ERG3 [YLR056W].
- NADP(+) + zymosterol intermediate 1c → CO2 + NADPH + zymosterol intermediate 2 in the cytoplasm. C-3 sterol dehydrogenase, encoded by ERG26 [YGL001C]. model.S(601,210) curated (PR #222)
- H+ + NADPH + zymosterol intermediate 2 → NADP(+) + zymosterol in the cytoplasm. C-3 sterol keto reductase (zymosterol), encoded by ERG27 [YLR100W].
- oxygen + S-adenosyl-L-methionine + zymosterol → ergosta-5,7,22,24(28)-tetraen-3beta-ol + H+ + 2 H2O + S-adenosyl-L-homocysteine in the cytoplasm. cholestenol delta-isomerase, lumped reaction, no gene assigned.
- ergosta-5,7,22,24(28)-tetraen-3beta-ol + H+ + NADPH → ergosterol + NADP(+) in the cytoplasm. C-s24 sterol reductase, encoded by ERG4 [YGL012W].
- (S)-2,3-epoxysqualene → lanosterol in the cytoplasm. lanosterol synthase, encoded by ERG7 [YHR072W].
- 2 H+ + lanosterol + 3 NADPH + 3 oxygen → 4,4-dimethyl-5alpha-cholesta-8,14,24-trien-3beta-ol + formate + 4 H2O + 3 NADP(+) in the cytoplasm. cytochrome P450 lanosterol 14-alpha-demethylase (NADP), encoded by ERG11 [YHR007C] and NCP1 [YHR042W].
- 4,4-dimethyl-5alpha-cholesta-8,14,24-trien-3beta-ol + H+ + NADPH → 14-demethyllanosterol + NADP(+) in the cytoplasm. C-14 sterol reductase, encoded by ERG24 [YNL280C].
- 14-demethyllanosterol + 5 H+ + 3 oxygen + 6 Ferrocytochrome b5 → 4beta-methylzymosterol-4alpha-carboxylic acid + 4 H2O + 6 Ferricytochrome b5 in the cytoplasm. C-4 sterol methyl oxidase (4,4-dimethylzymosterol), encoded by ERG25 [YGR060W]. model.S(601,217) curated (PR #222)
- 4beta-methylzymosterol-4alpha-carboxylic acid + NAD → 3-dehydro-4-methylzymosterol + CO2 + NADH in the cytoplasm. C-3 sterol dehydrogenase (4-methylzymosterol), encoded by ERG26 [YGL001C]. model.S(601,211) curated (PR #222)
- 3-dehydro-4-methylzymosterol + H+ + NADPH → 4alpha-methylzymosterol + NADP(+) in the cytoplasm. C-3 sterol keto reductase (4-methylzymosterol), encoded by ERG27 [YLR100W].
- 4alpha-methylzymosterol + H+ + NADPH + oxygen → H2O + NADP(+) + zymosterol intermediate 1a in the cytoplasm. C-4 methyl sterol oxidase, encoded by ERG25 [YGR060W].
- H+ + NADPH + oxygen + zymosterol intermediate 1a → 2 H2O + NADP(+) + zymosterol intermediate 1b in the cytoplasm. C-4 methyl sterol oxidase, encoded by ERG25 [YGR060W].
- NADPH + oxygen + zymosterol intermediate 1b → H2O + NADP(+) + zymosterol intermediate 1c in the cytoplasm. C-4 methyl sterol oxidase, encoded by ERG25 [YGR060W]. model.S(601,216) curated (PR #222)
- H+ + NADH + oxygen + squalene → (S)-2,3-epoxysqualene + H2O + NAD in the cytoplasm. squalene epoxidase (NAD), encoded by ERG1 [YGR175C].
- H+ + NADPH + oxygen + squalene → (S)-2,3-epoxysqualene + H2O + NADP(+) in the cytoplasm. squalene epoxidase (NADP), encoded by ERG1 [YGR175C].
- 2 farnesyl diphosphate + H+ + NADPH → 2 diphosphate + NADP(+) + squalene in the cytoplasm. squalene synthase, encoded by ERG9 [YHR190W].
- ergosteryl palmitoleate + H2O → ergosterol + H+ + palmitoleate in the cytoplasm. ergosteryl ester hydrolase (16:1), lipid particle, encoded by TGL1 [YKL140W] or YEH1 [YLL012W].
- H2O + ergosteryl oleate → ergosterol + H+ + oleate in the cytoplasm. ergosteryl ester hydrolase (18:1), lipid particle, encoded by TGL1 [YKL140W] or YEH1 [YLL012W].
- H2O + zymosteryl palmitoleate → H+ + zymosterol + palmitoleate in the cytoplasm. zymosteryl ester hydrolase (16:1), cell envelope, encoded by YEH2 [YLR020C].
- H2O + zymosteryl oleate → H+ + zymosterol + oleate in the cytoplasm. zymosteryl ester hydrolase (18:1), cell envelope, encoded by YEH2 [YLR020C].